Folate biosynthesis in Lactiplantibacillus plantarum
Subsystem of Lactobacillus plantarum strain PC520 (Tjmoutinho/Lactobacillus), a genome-scale metabolic model of Lactiplantibacillus plantarum. It holds 10 reactions and 8 genes.
The model file names no subsystems; reactions are grouped by the subsystem or pathway that their identifiers have in BiGG, VMH, KEGG or MetaCyc, so a group may be only a fragment of its pathway.

reaction | equation | compartment | EC | gene rule | PMID
2-amino-4-hydroxy-6-(D-erythro-1,2,3-trihydroxypropyl)-7,8-dihydropteridine glycolaldehyde-lyase | Dihydroneopterin ⇌ Glycolaldehyde + 6-hydroxymethyl dihydropterin | cytosol | 4.1.2.25 | 1590_._601_._peg_._19 | -
ATP:2-amino-4-hydroxy-6-hydroxymethyl-7,8-dihydropteridine 6'-pyrophosphotransferase | ATP + 6-hydroxymethyl dihydropterin ⇌ AMP + H+ + 2-Amino-4-hydroxy-6-hydroxymethyl-7-8-dihydropteridinediphosphate | cytosol | 2.7.6.3 | 1590_._601_._peg_._18 | -
2-amino-4-hydroxy-6-hydroxymethyl-7,8-dihydropteridine-diphosphate:4-aminobenzoate 2-amino-4-hydroxydihydropteridine-6-methenyltransferase | ABEE + 2-Amino-4-hydroxy-6-hydroxymethyl-7-8-dihydropteridinediphosphate → PPi + H+ + Dihydropteroate | cytosol | 2.5.1.15 | 1590_._601_._peg_._14 or 1590_._601_._peg_._2258 | -
2-amino-4-hydroxy-6-hydroxymethyl-7,8-dihydropteridine:4-aminobenzoate 2-amino-4-hydroxydihydropteridine-6-methenyltransferase | ABEE + 6-hydroxymethyl dihydropterin ⇌ H2O + Dihydropteroate | cytosol | 2.5.1.15 | 1590_._601_._peg_._14 or 1590_._601_._peg_._2258 | -
7,8-dihydropteroate:L-glutamate ligase (ADP-forming) | ATP + L-Glutamate + Dihydropteroate → ADP + Phosphate + H+ + Dihydrofolate | cytosol | 6.3.2.12, 6.3.2.17 | (1590_._601_._peg_._16 or 1590_._601_._peg_._2519) and (1590_._601_._peg_._16 or 1590_._601_._peg_._2519) | -
GTP 8,9-hydrolase | H2O + GTP → Formamidopyrimidine nucleoside triphosphate | cytosol | 3.5.4.16 | 1590_._601_._peg_._17 or 1590_._601_._peg_._44 | -
formamidopyrimidine nucleoside triphosphate amidohydrolase | H2O + Formamidopyrimidine nucleoside triphosphate ⇌ Formate + H+ + 2,5-Diaminopyrimidine nucleoside triphosphate | cytosol | 3.5.4.16 | 1590_._601_._peg_._17 or 1590_._601_._peg_._44 | -
2,5-Diaminopyrimidine nucleoside triphosphate mutase | 2,5-Diaminopyrimidine nucleoside triphosphate ⇌ 2,5-Diamino-6-(5'-triphosphoryl-3',4'-trihydroxy-2'-oxopentyl)- amino-4-oxopyrimidine | cytosol | 3.5.4.16 | 1590_._601_._peg_._17 or 1590_._601_._peg_._44 | -
2-Amino-4-hydroxy-6-(erythro-1,2,3-trihydroxypropyl) dihydropteridine triphosphate hydrolase | 2,5-Diamino-6-(5'-triphosphoryl-3',4'-trihydroxy-2'-oxopentyl)- amino-4-oxopyrimidine → H2O + 7,8-Dihydroneopterin 3'-triphosphate | cytosol | 3.5.4.16 | 1590_._601_._peg_._17 or 1590_._601_._peg_._44 | -
Tetrahydrofolate:L-glutamate gamma-ligase (ADP-forming) | ATP + L-Glutamate + Tetrahydrofolate → ADP + Phosphate + H+ + THF-L-glutamate | cytosol | 6.3.2.17 | (1590_._601_._peg_._16 or 1590_._601_._peg_._2519) and (1590_._601_._peg_._16 or 1590_._601_._peg_._2519) | -

Genes: 1590_._601_._peg_._14, 1590_._601_._peg_._2258, 1590_._601_._peg_._19, 1590_._601_._peg_._17, 1590_._601_._peg_._44, 1590_._601_._peg_._18, 1590_._601_._peg_._16, 1590_._601_._peg_._2519